One subsystem of AGORA2 Enterococcus faecalis TX0017, a genome-scale metabolic model of Enterococcus faecalis TX0017, version 2.01: 4 reactions and 5 genes.

1. formimidoylglutamase, EC 3.5.3.8
   N-Formimidoyl-L-glutamate + Water + proton → Formamide + L-glutamate  (cytosol)
   Genes: HMPREF9500_RS13755

2. Histidase, EC 4.3.1.3
   L-histidine → Ammonium + Urocanate  (cytosol)
   Genes: WP_002400449.1

3. Imidazole Acetaldeyde Dehydrogenase, EC 1.2.1.3
   Water + imidazole-4-acetaldehyde + Nicotinamide adenine dinucleotide → 2 proton + imidazol-4-ylacetate + Nicotinamide adenine dinucleotide - reduced  (cytosol)
   Genes: WP_002357511.1 or WP_002361555.1

4. N-Formyl-L-aspartate amidohydrolase
   Water + N-Formyl-L-aspartate ⇌ L-aspartate + Formate  (cytosol)
   Genes: HMPREF9500_RS14820

Subsystem: Histidine metabolism